One subsystem of Gut microbiome atlas model msp_0637, a genome-scale metabolic model of Alistipes sp. Marseille-P2431 (metagenomic species pangenome msp_0637): 15 reactions.
The model file names no subsystems; reactions are grouped by the subsystem or pathway that their identifiers have in BiGG, VMH, KEGG or MetaCyc, so a group may be only a fragment of its pathway.

- L-Serine -> NH3 + Pyruvate in the cytosol. L-serine ammonia-lyase (EC 4.2.1.13, 4.3.1.15, 4.3.1.17, 4.3.1.19), no gene assigned.
- Pyruvate + L-Serine <-> L-Alanine + Hydroxypyruvate in the cytosol. L-Serine:pyruvate aminotransferase (EC 2.6.1.51), no gene assigned.
- Glyoxalate + L-Serine <-> Glycine + Hydroxypyruvate in the cytosol. L-Serine:glyoxylate aminotransferase (EC 2.6.1.45), no gene assigned.
- Glycine + H+ + Lipoylprotein -> CO2 + S-Aminomethyldihydrolipoylprotein in the cytosol. glycine:lipoylprotein oxidoreductase (decarboxylating and (EC 1.4.4.2), no gene assigned.
- Tetrahydrofolate + S-Aminomethyldihydrolipoylprotein <-> NH3 + 5-10-Methylenetetrahydrofolate + Dihydrolipolprotein in the cytosol. S-aminomethyldihydrolipoylprotein:(6S)-tetrahydrofolate (EC 2.1.2.10), no gene assigned.
- NAD + Dihydrolipolprotein <-> NADH + H+ + Lipoylprotein in the cytosol. dihydrolipoylprotein:NAD+ oxidoreductase (EC 1.8.1.4), no gene assigned.
- CoA + L-2-Amino-acetoacetate -> Acetyl-CoA + Glycine in the cytosol. Succinyl-CoA:glycine C-succinyl-transferase(decarboxylating) (EC 2.3.1.29, 2.3.1.37), no gene assigned.
- ATP + L-Aspartate + H+ <-> ADP + 4-Phospho-L-aspartate in the cytosol. ATP:L-aspartate 4-phosphotransferase (EC 2.7.2.4), no gene assigned.
- NADP + Phosphate + L-Aspartate4-semialdehyde <-> NADPH + 4-Phospho-L-aspartate in the cytosol. L-Aspartate-4-semialdehyde:NADP+ oxidoreductase (phosphorylating) (EC 1.2.1.11), no gene assigned.
- NADH + H+ + L-2-Amino-acetoacetate -> NAD + L-Threonine in the cytosol. L-Threonine:NAD+ oxidoreductase (EC 1.1.1.103), no gene assigned.
- NADPH + H+ + L-Aspartate4-semialdehyde -> NADP + L-Homoserine in the cytosol. L-Homoserine:NADP+ oxidoreductase (EC 1.1.1.3), no gene assigned.
- ATP + L-Homoserine -> ADP + O-Phospho-L-homoserine in the cytosol. ATP:L-homoserine O-phosphotransferase (EC 2.7.1.39), no gene assigned.
- L-Serine + Indoleglycerol phosphate -> H2O + L-Tryptophan + Glyceraldehyde3-phosphate in the cytosol. L-Serine hydro-lyase (adding indoleglycerol-phosphate) (EC 4.2.1.20), no gene assigned.
- 2-Oxoglutarate + phosphoserine <-> L-Glutamate + 3-Phosphonooxypyruvate in the cytosol. 3-Phosphoserine:2-oxoglutarate aminotransferase (EC 2.6.1.52), no gene assigned.
- H+ + L-2,4-Diaminobutyrate -> CO2 + 1,3-Propanediamine in the cytosol. L-2,4-diaminobutanoate carboxy-lyase (EC 4.1.1.86), no gene assigned.

Subsystem: Glycine, serine and threonine metabolism